One subsystem of SRR9206319.asm1 (Gibbons-Lab/2021_microbiome_course_data), a genome-scale metabolic model of an organism or community that the file does not name: 135 reactions and 108 genes.
The model file names no subsystems; reactions are grouped by the subsystem or pathway that their identifiers have in BiGG, VMH, KEGG or MetaCyc, so a group may be only a fragment of its pathway.

1. 1,3-propanediol dehydrogenase
   3-Hydroxypropanal + H+ + Nicotinamide adenine dinucleotide phosphate - reduced ⇌ 1,3-Propanediol + Nicotinamide adenine dinucleotide phosphate  (cytosol)
   Genes: k141_82_11

2. 2-dehydro-D-gluconate reductase (NADH)
   2-Dehydro-D-gluconate + H+ + Nicotinamide adenine dinucleotide - reduced → D-Gluconate + Nicotinamide adenine dinucleotide  (cytosol)
   Genes: k141_353_55

3. 5-keto-D-gluconate 5-reductase
   D-Gluconate + Nicotinamide adenine dinucleotide ⇌ 5-Dehydro-D-gluconate + H+ + Nicotinamide adenine dinucleotide - reduced  (cytosol)
   Genes: k141_407_30

4. 5-dehydro-D-gluconate reductase, EC 1.1.1.69
   5-Dehydro-D-gluconate + H+ + Nicotinamide adenine dinucleotide phosphate - reduced → D-Gluconate + Nicotinamide adenine dinucleotide phosphate  (cytosol)
   Genes: k141_407_30

5. L-idonate 5-dehydrogenase, EC 1.1.1.264, 1.1.1.366
   5-Dehydro-D-gluconate + H+ + Nicotinamide adenine dinucleotide - reduced ⇌ L-Idonate + Nicotinamide adenine dinucleotide  (cytosol)

6. 2-dehydro-D-gluconate reductase (NADPH), EC 1.1.1.215
   2-Dehydro-D-gluconate + H+ + Nicotinamide adenine dinucleotide phosphate - reduced → D-Gluconate + Nicotinamide adenine dinucleotide phosphate  (cytosol)
   Genes: k141_353_55

7. Alpha-amylase (periplasm)
   1,4-alpha-D-glucan → Maltohexaose  (periplasm)
   Genes: k141_351_18

8. N-acetylmuramate 6-phosphate hydrolase, EC 4.2.1.126
   N-acetylmuramate 6-phosphate + H2O → N-Acetyl-D-glucosamine 6-phosphate + D-Lactate  (cytosol)
   Genes: k141_238_12

9. N-acetylglucosamine-6-phosphate deacetylase, EC 3.5.1.25
   N-Acetyl-D-glucosamine 6-phosphate + H2O → Acetate + D-Glucosamine 6-phosphate  (cytosol)

10. Glucosamine-6-phosphate deaminase, EC 3.5.99.6
   D-Glucosamine 6-phosphate + H2O → D-Fructose 6-phosphate + Ammonium  (cytosol)
   Genes: k141_152_28

11. D-fructose 6-phosphate phosphatase
   D-Fructose 6-phosphate + H2O → D-Fructose + Phosphate  (cytosol)
   Genes: k141_152_32 or k141_416_19

12. Hexokinase (D-fructose:ATP), EC 2.7.1.1, 2.7.1.4
   ATP + D-Fructose → ADP + D-Fructose 6-phosphate + H+  (cytosol)
   Genes: k141_293_1 or k141_329_1 or k141_353_3 or k141_443_28

13. Mannose-6-phosphate isomerase, EC 5.3.1.8
   D-Mannose 6-phosphate ⇌ D-Fructose 6-phosphate  (cytosol)
   Genes: k141_311_13 or k141_370_2 or k141_409_19

14. Xylose isomerase, EC 5.3.1.5
   D-Glucose ⇌ D-Fructose  (cytosol)
   Genes: k141_486_11

15. N-acetylmannosamine 6-phosphate epimerase, EC 5.1.3.9
   N-Acetyl-D-mannosamine 6-phosphate ⇌ N-Acetyl-D-glucosamine 6-phosphate  (cytosol)
   Genes: k141_407_64

16. N-Acetylneuraminate lyase, EC 4.1.3.3
   N-Acetylneuraminate → N-Acetyl-D-mannosamine + Pyruvate  (cytosol)
   Genes: k141_268_1

17. N-acetyl-D-mannosamine kinase, EC 2.7.1.60
   N-Acetyl-D-mannosamine + ATP → N-Acetyl-D-mannosamine 6-phosphate + ADP + H+  (cytosol)
   Genes: k141_353_3 or k141_517_2 or k141_94_70

18. 2-dehydro-3-deoxy-6-phosphogalactonate aldolase, EC 4.1.2.21, 4.1.2.55
   2-Dehydro-3-deoxy-D-galactonate 6-phosphate ⇌ Glyceraldehyde 3-phosphate + Pyruvate  (cytosol)

19. Tagatose-bisphosphate aldolase, EC 4.1.2.40
   D-Tagatose 1,6-biphosphate ⇌ Dihydroxyacetone phosphate + Glyceraldehyde 3-phosphate  (cytosol)
   Genes: k141_351_17

20. Alkaline phosphatase, EC 3.1.3.1, 3.1.3.2
   Dihydroxyacetone phosphate + H2O → Dihydroxyacetone + Phosphate  (cytosol)
   Genes: k141_569_18

21. Dihydroxyacetone phosphotransferase, EC 2.7.1.121
   Dihydroxyacetone + Phosphoenolpyruvate → Dihydroxyacetone phosphate + Pyruvate  (cytosol)
   Genes: k141_262_7 or (k141_262_7 and k141_338_2)

22. L-fuculose 1-phosphate aldolase, EC 4.1.2.17
   L-Fuculose 1-phosphate ⇌ Dihydroxyacetone phosphate + L-Lactaldehyde  (cytosol)
   Genes: k141_370_10 or k141_529_30

23. Glycerol-3-phosphate dehydrogenase (NADP), EC 1.1.1.94
   Glycerol 3-phosphate + Nicotinamide adenine dinucleotide phosphate ⇌ Dihydroxyacetone phosphate + H+ + Nicotinamide adenine dinucleotide phosphate - reduced  (cytosol)
   Genes: k141_514_5

24. Rhamnulose-1-phosphate aldolase, EC 4.1.2.19
   L-Rhamnulose 1-phosphate ⇌ Dihydroxyacetone phosphate + L-Lactaldehyde  (cytosol)
   Genes: k141_94_13 or k141_94_16

25. Lacaldehyde reductase (S-propane-1,2-diol forming), EC 1.1.1.77
   H+ + L-Lactaldehyde + Nicotinamide adenine dinucleotide - reduced ⇌ (S)-Propane-1,2-diol + Nicotinamide adenine dinucleotide  (cytosol)
   Genes: k141_529_29 or k141_537_1

26. Methylisocitrate lyase, EC 4.1.3.30
   Methylisocitrate ⇌ Pyruvate + Succinate  (cytosol)

27. 3-oxoacid CoA-transferase (Succinyl-CoA: 3-methylbutanoate)
   3-Methylbutanoic acid + Succinyl-CoA ⇌ Isovaleryl-CoA + Succinate  (cytosol)
   Genes: k141_407_70

28. 3-Methylbutanoyl-CoA:(acceptor) 2,3-oxidoreductase, EC 1.3.8.4, 1.3.8.7, 1.3.99.10
   Flavin adenine dinucleotide oxidized + Isovaleryl-CoA ⇌ 3-Methylbut-2-enoyl-CoA + Flavin adenine dinucleotide reduced  (cytosol)
   Genes: k141_478_25

29. Propanoyl-CoA: succinate CoA-transferase, EC 2.8.3.1
   Propanoyl-CoA + Succinate → Propionate (n-C3:0) + Succinyl-CoA  (cytosol)
   Genes: k141_407_70

30. Acetate-CoA ligase (ADP-forming), EC 6.2.1.13
   ATP + Coenzyme A + Propionate (n-C3:0) → ADP + Phosphate + Propanoyl-CoA  (cytosol)
   Genes: k141_516_3

31. 2-methylcitrate synthase, EC 2.3.3.5
   H2O + Oxaloacetate + Propanoyl-CoA → 2-Methylcitrate + Coenzyme A + H+  (cytosol)
   Genes: k141_367_28

32. 2-methylcitrate dehydratase, EC 4.2.1.79
   2-Methylcitrate → Cis-2-Methylaconitate + H2O  (cytosol)

33. 2-methylisocitrate dehydratase, EC 4.2.1.99
   Cis-2-Methylaconitate + H2O ⇌ Methylisocitrate  (cytosol)
   Genes: k141_367_26

34. Phosphate acetyltransferase, EC 2.3.1.222, 2.3.1.8
   Phosphate + Propanoyl-CoA → Coenzyme A + Propanoyl phosphate  (cytosol)
   Genes: k141_404_23 or k141_569_6

35. Propionate kinase, EC 2.7.2.15
   ADP + Propanoyl phosphate ⇌ ATP + Propionate (n-C3:0)  (cytosol)
   Genes: k141_569_7

36. Methylmalonyl-CoA mutase
   Succinyl-CoA → (S)-Methylmalonyl-CoA  (cytosol)
   Genes: k141_367_4

37. Methylmalonyl-CoA decarboxylase, EC 4.1.1.41, 4.1.1.9
   H+ + (S)-Methylmalonyl-CoA → CO2 + Propanoyl-CoA  (cytosol)
   Genes: k141_351_23

38. Methylmalonyl-CoA epimerase, EC 5.1.99.1
   (R)-Methylmalonyl-CoA ⇌ (S)-Methylmalonyl-CoA  (cytosol)
   Genes: k141_351_24

39. Methylmalonyl-CoA mutase, EC 5.4.99.2
   Succinyl-CoA → (R)-Methylmalonyl-CoA  (cytosol)
   Genes: k141_367_4 or (k141_367_3 and k141_367_4)

40. Alcohol dehydrogenase (glycerol), EC 1.1.1.21, 1.1.1.72
   D-Glyceraldehyde + H+ + Nicotinamide adenine dinucleotide - reduced ⇌ Glycerol + Nicotinamide adenine dinucleotide  (cytosol)
   Genes: k141_529_29 or k141_579_1

41. Glycerol dehydrogenase, EC 1.1.1.6
   Glycerol + Nicotinamide adenine dinucleotide → Dihydroxyacetone + H+ + Nicotinamide adenine dinucleotide - reduced  (cytosol)
   Genes: k141_579_1

42. Glycerol kinase, EC 2.7.1.30
   ATP + Glycerol → ADP + Glycerol 3-phosphate + H+  (cytosol)
   Genes: k141_370_12

43. Glycerol-3-phosphatase, EC 3.1.3.2, 3.1.3.21
   Glycerol 3-phosphate + H2O → Glycerol + Phosphate  (cytosol)
   Genes: k141_152_32

44. Alcohol dehydrogenase (butanol), EC 1.1.1.-
   Butanol + Nicotinamide adenine dinucleotide ⇌ Butanal + H+ + Nicotinamide adenine dinucleotide - reduced  (cytosol)
   Genes: k141_529_29 or k141_579_1

45. Aldehyde dehydrogenase (butanal, NAD)
   Butanal + H2O + Nicotinamide adenine dinucleotide → Butyrate (n-C4:0) + 2 H+ + Nicotinamide adenine dinucleotide - reduced  (cytosol)

46. Aldehyde dehydrogenase (propanal, NADP)
   H2O + Nicotinamide adenine dinucleotide phosphate + Propanal → 2 H+ + Nicotinamide adenine dinucleotide phosphate - reduced + Propionate (n-C3:0)  (cytosol)
   Genes: k141_82_11

47. Altronate hydrolase, EC 4.2.1.7
   D-Altronate → 2-Dehydro-3-deoxy-D-gluconate + H2O  (cytosol)
   Genes: k141_221_60

48. 2-dehydro-3-deoxygluconokinase, EC 2.7.1.178, 2.7.1.45
   2-Dehydro-3-deoxy-D-gluconate + ATP → 2-Dehydro-3-deoxy-D-gluconate 6-phosphate + ADP + H+  (cytosol)
   Genes: k141_221_58 or k141_595_81

49. L-fucose isomerase, EC 5.3.1.3
   D Arabinose ⇌ D-Ribulose  (cytosol)
   Genes: k141_529_28

50. L-arabinose isomerase, EC 5.3.1.4, 5.3.1.5
   L-Arabinose ⇌ L-Ribulose  (cytosol)
   Genes: k141_370_11

51. L-ribulokinase (L-ribulose), EC 2.7.1.16
   ATP + L-Ribulose → ADP + H+ + L-Ribulose 5-phosphate  (cytosol)
   Genes: k141_370_12 or k141_486_10

52. L-ribulose-phosphate 4-epimerase, EC 5.1.3.4
   L-Ribulose 5-phosphate ⇌ D-Xylulose 5-phosphate  (cytosol)
   Genes: k141_370_10 or k141_389_15

53. 3,5-cyclic-nucleotide phosphodiesterase
   Cyclic diguanosine monophosphate + H2O → 5-Phosphoguanylyl(3->5)guanosine + H+  (cytosol)
   Genes: k141_152_35 or k141_436_19 or k141_439_4 or k141_532_6

54. 2,4-dihydroxyhept-2-ene-1,7-dioic acid aldolase, EC 4.1.2.52
   2,4-Dihydroxyhept-2-enedioate → Pyruvate + Succinic semialdehyde  (cytosol)

55. 2,5-diketo-D-gluconate reductase
   2,5-diketo-D-gluconate + H+ + Nicotinamide adenine dinucleotide phosphate - reduced → 2-Dehydro-L-gulonate + Nicotinamide adenine dinucleotide phosphate  (cytosol)
   Genes: k141_459_26 or k141_459_28 or k141_459_30

56. 2-Dehydro-L-gulonate reductase to gluconate (NADH)
   2-Dehydro-L-gulonate + H+ + Nicotinamide adenine dinucleotide - reduced → D-Gluconate + Nicotinamide adenine dinucleotide  (cytosol)
   Genes: k141_353_55

57. 2-Dehydro-L-gulonate reductase to gluconate (NADPH)
   2-Dehydro-L-gulonate + H+ + Nicotinamide adenine dinucleotide phosphate - reduced → D-Gluconate + Nicotinamide adenine dinucleotide phosphate  (cytosol)
   Genes: k141_353_55

58. 2-dehydro-L-gulonate reductase (NADH)
   2-Dehydro-L-gulonate + H+ + Nicotinamide adenine dinucleotide - reduced → L-Idonate + Nicotinamide adenine dinucleotide  (cytosol)
   Genes: k141_353_55

59. 2-dehydro-L-gulonate reductase (NADPH)
   2-Dehydro-L-gulonate + H+ + Nicotinamide adenine dinucleotide phosphate - reduced → L-Idonate + Nicotinamide adenine dinucleotide phosphate  (cytosol)
   Genes: k141_353_55

60. 2,5-diketo-D-gluconate reductase (NADH)
   2,5-diketo-D-gluconate + H+ + Nicotinamide adenine dinucleotide - reduced → 5-Dehydro-D-gluconate + Nicotinamide adenine dinucleotide  (cytosol)
   Genes: k141_353_55

61. 2,5-diketo-D-gluconate reductase (NADPH), EC 1.1.1.215
   2,5-diketo-D-gluconate + H+ + Nicotinamide adenine dinucleotide phosphate - reduced → 5-Dehydro-D-gluconate + Nicotinamide adenine dinucleotide phosphate  (cytosol)
   Genes: k141_353_55

62. Deoxyribokinase, EC 2.7.1.15
   ATP + Deoxyribose → 2-Deoxy-D-ribose 5-phosphate + ADP + H+  (cytosol)
   Genes: k141_293_1

63. Deoxyribose-phosphate aldolase, EC 4.1.2.4
   2-Deoxy-D-ribose 5-phosphate → Acetaldehyde + Glyceraldehyde 3-phosphate  (cytosol)
   Genes: k141_407_8

64. Aldehyde dehydrogenase (acetaldehyde, NADP), EC 1.2.1.-, 1.2.1.4, 1.2.1.5
   Acetaldehyde + H2O + Nicotinamide adenine dinucleotide phosphate → Acetate + 2 H+ + Nicotinamide adenine dinucleotide phosphate - reduced  (cytosol)
   Genes: k141_109_9 or k141_459_36 or k141_82_11

65. Phosphopentomutase 2 (deoxyribose), EC 5.4.2.7
   2-Deoxy-D-ribose 1-phosphate ⇌ 2-Deoxy-D-ribose 5-phosphate  (cytosol)
   Genes: k141_440_8

66. D(-)-tartrate dehydratase, EC 4.2.1.81
   D-tartrate → H2O + Oxaloacetate  (cytosol)
   Genes: k141_604_8

67. D-xylonate dehydratase
   D-Xylonate ⇌ 2-dehydro-3-deoxy-D-arabinonate + H2O  (cytosol)
   Genes: k141_367_20

68. D-fructose 1-phosphate phosphatase
   D-Fructose 1-phosphate + H2O → D-Fructose + Phosphate  (cytosol)
   Genes: k141_152_32 or k141_416_19

69. L-fucose isomerase, EC 5.3.1.3
   L-Fucose ⇌ L-fuculose  (cytosol)
   Genes: k141_529_28

70. L-fuculokinase, EC 2.7.1.51
   ATP + L-fuculose → ADP + L-Fuculose 1-phosphate + H+  (cytosol)
   Genes: k141_529_31

71. Beta-fructofuranosidase, EC 3.2.1.26
   H2O + Sucrose 6-phosphate → D-Fructose + D-Glucose 6-phosphate  (cytosol)
   Genes: k141_478_1

72. Phosphoglucomutase, EC 5.4.2.2, 5.4.2.5, 5.4.2.8
   D-Glucose 1-phosphate ⇌ D-Glucose 6-phosphate  (cytosol)
   Genes: k141_310_21 or k141_389_11 or k141_407_65 or k141_514_8 or k141_579_37

73. Alpha,alpha-trehalose-phosphate synthase (UDP-forming), EC 2.4.1.15
   D-Glucose 6-phosphate + UDPglucose → H+ + Alpha,alpha'-Trehalose 6-phosphate + UDP  (cytosol)
   Genes: k141_345_7

74. Trehalose-6-phosphate hydrolase, EC 3.2.1.122, 3.2.1.93
   H2O + Alpha,alpha'-Trehalose 6-phosphate → D-Glucose 6-phosphate + D-Glucose  (cytosol)
   Genes: k141_351_18 or k141_433_102 or k141_44_4

75. Trehalose-phosphatase, EC 3.1.3.12
   H2O + Alpha,alpha'-Trehalose 6-phosphate → Phosphate + Trehalose  (cytosol)
   Genes: k141_345_7 or k141_569_7

76. Maltose trehalose isomerase, EC 5.4.99.16
   Trehalose ⇌ Maltose  (cytosol)
   Genes: k141_433_102

77. Amylomaltase (maltotriose), EC 2.4.1.25
   Maltose + Maltotriose → D-Glucose + Maltotetraose  (cytosol)
   Genes: k141_297_1

78. Amylomaltase (maltotetraose), EC 2.4.1.25
   Maltose + Maltotetraose → D-Glucose + Maltopentaose  (cytosol)
   Genes: k141_297_1

79. Amylomaltase (maltopentaose), EC 2.4.1.25
   Maltose + Maltopentaose → D-Glucose + Maltohexaose  (cytosol)
   Genes: k141_297_1

80. Amylomaltase (maltohexaose), EC 2.4.1.25
   Maltose + Maltohexaose → D-Glucose + Maltoheptaose  (cytosol)
   Genes: k141_297_1

81. Maltodextrin glucosidase (maltoheptaose), EC 3.2.1.20
   H2O + Maltoheptaose → D-Glucose + Maltohexaose  (cytosol)
   Genes: k141_407_101 or k141_433_102

82. Maltodextrin glucosidase (maltohexaose), EC 3.2.1.20
   H2O + Maltohexaose → D-Glucose + Maltopentaose  (cytosol)
   Genes: k141_407_101 or k141_433_102

83. Maltodextrin glucosidase (maltopentaose), EC 3.2.1.20, 3.2.1.74
   H2O + Maltopentaose → D-Glucose + Maltotetraose  (cytosol)
   Genes: k141_407_101 or k141_433_102

84. Maltodextrin glucosidase (maltotetraose)
   H2O + Maltotetraose → D-Glucose + Maltotriose  (cytosol)
   Genes: k141_351_18 or k141_407_101 or k141_433_102

85. Maltodextrin glucosidase (maltotriose), EC 3.2.1.20
   H2O + Maltotriose → D-Glucose + Maltose  (cytosol)
   Genes: k141_351_18 or k141_407_101 or k141_433_102

86. Maltodextrin phosphorylase (maltopentaose), EC 2.4.1.1
   Maltopentaose + Phosphate ⇌ D-Glucose 1-phosphate + Maltotetraose  (cytosol)
   Genes: k141_26_9

87. Maltodextrin phosphorylase (maltohexaose), EC 2.4.1.1
   Maltohexaose + Phosphate ⇌ D-Glucose 1-phosphate + Maltopentaose  (cytosol)
   Genes: k141_26_9

88. Maltodextrin phosphorylase (maltoheptaose), EC 2.4.1.1
   Maltoheptaose + Phosphate ⇌ D-Glucose 1-phosphate + Maltohexaose  (cytosol)
   Genes: k141_26_9

89. UDPglucose--hexose-1-phosphate uridylyltransferase, EC 2.7.7.12
   Alpha-D-Galactose 1-phosphate + UDPglucose ⇌ D-Glucose 1-phosphate + UDPgalactose  (cytosol)

90. UDPglucose 4-epimerase, EC 5.1.3.2
   UDPglucose ⇌ UDPgalactose  (cytosol)
   Genes: k141_257_86 or k141_388_6 or k141_402_12 or k141_439_3 or k141_77_7

91. Glycerol 2-phosphate phosphatase (periplasmic), EC 3.1.3.19
   Glycerol 2-phosphate + H2O → Glycerol + Phosphate  (periplasm)
   Genes: k141_569_18

92. Galactarate dehydratase, EC 4.2.1.42
   D-Galactarate → 5-Dehydro-4-deoxy-D-glucarate + H2O  (cytosol)
   Genes: k141_221_60

93. 5-dehydro-4-deoxyglucarate aldolase, EC 4.1.2.20
   5-Dehydro-4-deoxy-D-glucarate → 2-Hydroxy-3-oxopropanoate + Pyruvate  (cytosol)

94. Hydroxypyruvate isomerase, EC 5.3.1.22
   Hydroxypyruvate ⇌ 2-Hydroxy-3-oxopropanoate  (cytosol)

95. Galactonate dehydratase, EC 4.2.1.140, 4.2.1.6
   D-Galactonate → 2-Dehydro-3-deoxy-D-galactonate + H2O  (cytosol)

96. 2-dehydro-3-deoxygalactonokinase, EC 2.7.1.178, 2.7.1.58
   2-Dehydro-3-deoxy-D-galactonate + ATP → 2-Dehydro-3-deoxy-D-galactonate 6-phosphate + ADP + H+  (cytosol)

97. Aldose-1-epimerase, EC 5.1.3.3
   Beta D-Galactose → D-Galactose  (periplasm)
   Genes: k141_145_2 or k141_370_7

98. A-galactosidase (melibiose), EC 3.2.1.22
   H2O + Melibiose → D-Galactose + D-Glucose  (cytosol)
   Genes: k141_407_101 or k141_409_36

99. Galactokinase, EC 2.7.1.6
   ATP + D-Galactose ⇌ ADP + Alpha-D-Galactose 1-phosphate + H+  (cytosol)
   Genes: k141_370_5

100. Galactitol-1-phosphate dehydrogenase, EC 1.1.1.251
   Galactitol 1-phosphate + Nicotinamide adenine dinucleotide ⇌ H+ + Nicotinamide adenine dinucleotide - reduced + D-Tagatose 6-phosphate  (cytosol)
   Genes: k141_344_13

101. Phosphofructokinase, EC 2.7.1.11, 2.7.1.144, 2.7.1.56
   ATP + D-Tagatose 6-phosphate → ADP + H+ + D-Tagatose 1,6-biphosphate  (cytosol)
   Genes: k141_367_32 or k141_416_14

102. Glucuronate isomerase (D-galacturonate), EC 5.3.1.12
   D-Galacturonate ⇌ D-Tagaturonate  (cytosol)
   Genes: k141_486_41

103. Tagaturonate reductase, EC 1.1.1.58
   D-Altronate + Nicotinamide adenine dinucleotide ⇌ H+ + Nicotinamide adenine dinucleotide - reduced + D-Tagaturonate  (cytosol)
   Genes: k141_486_43

104. Hydroxypyruvate reductase (NADH), EC 1.1.1.26, 1.1.1.29, 1.1.1.81
   H+ + Hydroxypyruvate + Nicotinamide adenine dinucleotide - reduced → (R)-Glycerate + Nicotinamide adenine dinucleotide  (cytosol)
   Genes: k141_173_5 or k141_27_9 or k141_353_55

105. Hydroxypyruvate reductase (NADPH), EC 1.1.1.79, 1.1.1.81
   H+ + Hydroxypyruvate + Nicotinamide adenine dinucleotide phosphate - reduced → (R)-Glycerate + Nicotinamide adenine dinucleotide phosphate  (cytosol)
   Genes: k141_353_55

106. B-galactosidase, EC 3.2.1.108, 3.2.1.23
   H2O + Lactose → D-Galactose + D-Glucose  (cytosol)
   Genes: k141_244_5 or k141_303_2

107. B-galactosidase, EC 3.2.1.108, 3.2.1.23
   H2O + Lactose → D-Galactose + D-Glucose  (periplasm)
   Genes: k141_244_5

108. Lyxose isomerase, EC 5.3.1.-
   L-Lyxose → L-Xylulose  (cytosol)
   Genes: k141_94_14

109. L-xylulokinase, EC 2.7.1.53
   ATP + L-Xylulose → ADP + H+ + L-Xylulose 5-phosphate  (cytosol)
   Genes: k141_370_12

110. L-xylulose 5-phosphate 3-epimerase, EC 5.-.-.-, 5.1.3.22
   L-Xylulose 5-phosphate → L-Ribulose 5-phosphate  (cytosol)

111. Malate decarboxylating oxidoreductase (decarboxylating), EC 1.1.1.83
   D-Malate + Nicotinamide adenine dinucleotide → CO2 + Nicotinamide adenine dinucleotide - reduced + Pyruvate  (cytosol)
   Genes: k141_497_6

112. Mannonate oxidoreductase, EC 1.1.1.57
   D-Mannonate + Nicotinamide adenine dinucleotide ⇌ D-Fructuronate + H+ + Nicotinamide adenine dinucleotide - reduced  (cytosol)

113. Glucuronate isomerase (D-glucuronate), EC 5.3.1.12
   D-Glucuronate ⇌ D-Fructuronate  (cytosol)
   Genes: k141_486_41

114. 1-O-Methyl-Beta-D-glucuronidase
   H2O + 1-O-methyl-Beta-D-glucuronate → D-Glucuronate + Methanol  (cytosol)
   Genes: k141_67_3

115. Alcohol dehydrogenase (methanol), EC 1.1.1.244
   Methanol + Nicotinamide adenine dinucleotide ⇌ Formaldehyde + H+ + Nicotinamide adenine dinucleotide - reduced  (cytosol)
   Genes: k141_393_18 or k141_537_1 or k141_579_1

116. D-mannonate hydrolyase, EC 4.2.1.8
   D-Mannonate → 2-Dehydro-3-deoxy-D-gluconate + H2O  (cytosol)
   Genes: k141_459_37

117. 2-Oxobutanoate formate lyase, EC 2.3.1.54
   2-Oxobutanoate + Coenzyme A → Formate + Propanoyl-CoA  (cytosol)
   Genes: k141_429_13 or (k141_429_12 and k141_429_13)

118. Phosphoglycolate phosphatase, EC 3.1.3.18
   2-Phosphoglycolate + H2O → Glycolate + Phosphate  (cytosol)
   Genes: k141_152_13 or k141_188_19 or k141_26_30 or k141_36_4

119. Phosphomannomutase, EC 5.4.2.8
   D-Mannose 1-phosphate ⇌ D-Mannose 6-phosphate  (cytosol)
   Genes: k141_311_13 or k141_389_11 or k141_407_65 or k141_579_37

120. Mannose 6-phosphate phosphatase
   H2O + D-Mannose 6-phosphate → D-Mannose + Phosphate  (cytosol)
   Genes: k141_152_32 or k141_416_19

121. Hexokinase (D-mannose:ATP), EC 2.7.1.1, 2.7.1.7
   ATP + D-Mannose → ADP + H+ + D-Mannose 6-phosphate  (cytosol)
   Genes: k141_353_3

122. Propane-1,2-diol:NADP+ 1-oxidoreductase, EC 1.1.1
   H+ + D-Lactaldehyde + Nicotinamide adenine dinucleotide phosphate - reduced → (R)-Propane-1,2-diol + Nicotinamide adenine dinucleotide phosphate  (cytosol)
   Genes: k141_459_26 or k141_459_28

123. Phosphopentomutase, EC 5.4.2.2, 5.4.2.7
   Alpha-D-Ribose 1-phosphate ⇌ Alpha-D-Ribose 5-phosphate  (cytosol)
   Genes: k141_389_11 or k141_407_65 or k141_440_8 or k141_579_37

124. Ribose 5-phosphate phosphatase
   H2O + Alpha-D-Ribose 5-phosphate → Phosphate + D-Ribose  (cytosol)
   Genes: k141_152_32 or k141_416_19

125. Ribokinase, EC 2.7.1.15
   ATP + D-Ribose → ADP + H+ + Alpha-D-Ribose 5-phosphate  (cytosol)
   Genes: k141_293_1

126. Ribose 5-phosphate phosphatase
   H2O + Alpha-D-Ribose 5-phosphate → Phosphate + D-Ribose  (periplasm)
   Genes: k141_569_18

127. L-rhamnose isomerase, EC 5.3.1.14
   L-Rhamnose ⇌ L-Rhamnulose  (cytosol)
   Genes: k141_94_14

128. Rhamnulokinase, EC 2.7.1.5
   ATP + L-Rhamnulose → ADP + H+ + L-Rhamnulose 1-phosphate  (cytosol)
   Genes: k141_94_13

129. Sucrose hydrolyzing enzyme, EC 2.4.1.10, 2.4.1.4, 2.4.1.9, 3.2.1.10, 3.2.1.20, 3.2.1.26, 3.2.1.48
   H2O + Sucrose → D-Fructose + D-Glucose  (cytosol)
   Genes: k141_433_102 or k141_478_1

130. UDPglucose pyrophosphohydrolase, EC 3.6.1.45, 3.6.1.8, 3.6.1.9
   H2O + UDPglucose → D-Glucose 1-phosphate + 2 H+ + UMP  (periplasm)

131. Acyl-CoA dehydrogenase (pentanoyl-CoA)
   Flavin adenine dinucleotide oxidized + Pentanoyl-CoA ⇌ Flavin adenine dinucleotide reduced + Pent-2-enoyl-CoA  (cytosol)
   Genes: k141_478_25

132. Xylose isomerase, EC 5.3.1.5
   D-Xylose ⇌ D-Xylulose  (cytosol)
   Genes: k141_486_11

133. Xylulokinase, EC 2.7.1.17
   ATP + D-Xylulose → ADP + H+ + D-Xylulose 5-phosphate  (cytosol)
   Genes: k141_370_12 or k141_486_10

134. Phenylacetate-CoA ligase, EC 6.2.1.30
   ATP + Coenzyme A + Phenylacetic acid → AMP + Phenylacetyl-CoA + Diphosphate  (cytosol)
   Genes: k141_26_52

135. Phenylacetyl-CoA thioesterase
   H2O + Phenylacetyl-CoA → Coenzyme A + H+ + Phenylacetic acid  (cytosol)

Subsystem: Alternate Carbon Metabolism